Pathway: Arabinogalactan biosynthesis - Mycobacterium - Mycobacterium sp. MS1601
KEGG pathway myw00572
Organism: Mycobacterium sp. MS1601 (Prokaryotes > Bacteria > Actinomycetota > Mycobacterium)
Genes are placed on KEGG's reference pathway by orthology. The organism may not use every step.
Class: Metabolism > Glycan biosynthesis and metabolism

Just like lipoarabinomannan (map00571), arabinogalactan (AG) is a major heteropolysaccharide found on the mycobacterium cell wall. AG consists of a linear galactan chain of galactofuranosyl (Galf) residues covalently connected to peptidoglycan (PG), with branches of three similar arabinan chains comprising arabinofuranosyl (Araf) residues. The non-reducing ends of arabinans are often covalently attached to the long fatty acids of mycolic acids. Thus, the covalently linked network of PG and mycolylated AG, termed the mycolyl-arabinogalactan-peptidoglycan (mAGP) complex, forms an exceptionally robust cell wall and provides a permeability barrier to antibiotics.

## Galactofuranan biosynthesis, decaprenyl phosphate + UDP-GlcNAc (+ dTDP-Rha/UDP-Galf) => GL-5 (module M00888, complete in this genome)
(1) Decaprenol phosphate + UDP-N-acetyl-D-glucosamine => GlcNAc-pyrophosphoryldecaprenol. UDP-N-acetyl-D-glucosamine + Decaprenol phosphate <=> UMP + GlcNAc-pyrophosphoryldecaprenol (R12075, EC 2.7.8.35). Catalysed by UDP-GlcNAc:undecaprenyl-phosphate/decaprenyl-phosphate GlcNAc-1-phosphate transferase: BVC93_19610.
(2) GlcNAc-pyrophosphoryldecaprenol + dTDP-L-rhamnose => Rhamnosyl-N-acetyl-glucosaminyl-decaprenyl diphosphate. dTDP-L-rhamnose + GlcNAc-pyrophosphoryldecaprenol <=> dTDP + Rhamnosyl-N-acetyl-glucosaminyl-decaprenyl diphosphate (R12077, EC 2.4.1.289). Catalysed by N-acetylglucosaminyl-diphospho-decaprenol L-rhamnosyltransferase: BVC93_02310.
(3) Rhamnosyl-N-acetyl-glucosaminyl-decaprenyl diphosphate + UDP-alpha-D-galactofuranose => Glycolipid 3. UDP-alpha-D-galactofuranose + Rhamnosyl-N-acetyl-glucosaminyl-decaprenyl diphosphate <=> UDP + Glycolipid 3 (R12078, EC 2.4.1.287). Catalysed by rhamnopyranosyl-N-acetylglucosaminyl-diphospho-decaprenol beta-1,3/1,4-galactofuranosyltransferase: BVC93_10930.
(4) Glycolipid 3 => Glycolipid 4. UDP-alpha-D-galactofuranose + Glycolipid 3 <=> UDP + Glycolipid 4 (R12079, EC 2.4.1.287). Catalysed by rhamnopyranosyl-N-acetylglucosaminyl-diphospho-decaprenol beta-1,3/1,4-galactofuranosyltransferase: BVC93_10930.
(5) Glycolipid 4 => Glycolipid 5. UDP-alpha-D-galactofuranose + Glycolipid 4 <=> UDP + Glycolipid 5 (R12080, EC 2.4.1.288). Catalysed by galactofuranosylgalactofuranosylrhamnosyl-N-acetylglucosaminyl-diphospho-decaprenol beta-1,5/1,6-galactofuranosyltransferase: BVC93_11150.

## Further reactions
* AGP + Trehalose monomycolate => mAGP. Trehalose monomycolate + AGP <=> alpha,alpha-Trehalose + mAGP (R13278, EC 2.3.1.-). Catalysed by diacylglycerol O-acyltransferase / trehalose O-mycolyltransferase / mycolyltransferase Ag85: BVC93_11130, BVC93_14465, BVC93_14545, BVC93_22325, BVC93_22555.

## Other genes on the map
* BVC93_02320: cell wall biosynthesis protein [K27775]
* BVC93_11015: galactan 5-O-arabinofuranosyltransferase [K13686; EC 2.4.2.46]
* BVC93_11025: arabinosyltransferase A [K11385; EC 2.4.2.-]
* BVC93_11030: arabinosyltransferase B [K11386; EC 2.4.2.-]
* BVC93_11135: arabinofuranosyltransferase [K13687; EC 2.4.2.-]
* BVC93_29480: arabinofuranan 3-O-arabinosyltransferase [K16647; EC 2.4.2.47]

## Compounds on the reference map, across all species
Arabinogalactan; Decaprenol phosphate; dTDP-L-rhamnose; Crosslinked peptidoglycan; AGP; Mycobacterial trehalose monomycolate; Trehalose monomycolate; mAGP; UDP-N-acetyl-D-glucosamine; GlcNAc-pyrophosphoryldecaprenol; Rhamnosyl-N-acetyl-glucosaminyl-decaprenyl diphosphate; Glycolipid 3; Glycolipid 4; Glycolipid 5; C50-P-P-GlcNAc-Rha-linked galactan polymer; (Araf)1 (Galf)12 (GlcNAc)1 (LRha)1 (PP-C50)1; UDP-alpha-D-galactofuranose

## Modules complete in this genome
* Galactofuranan biosynthesis, decaprenyl phosphate + UDP-GlcNAc (+ dTDP-Rha/UDP-Galf) => GL-5 (M00888)

## Related pathways
* Mycolic acid biosynthesis; Amino sugar and nucleotide sugar metabolism; Polyketide sugar unit biosynthesis; Peptidoglycan biosynthesis
